One subsystem of model_r7 (LabFisUFV/lista-GEM), a genome-scale metabolic model of an organism or community that the file does not name: 374 reactions and 233 genes (part 1 of 3).
The model file names no subsystems; reactions are grouped by the subsystem or pathway that their identifiers have in BiGG, VMH, KEGG or MetaCyc, so a group may be only a fragment of its pathway.

1. 2-deoxy-D-arabino-heptulosonate 7-phosphate synthetase, EC 2.5.1.54
   D-erythrose 4-phosphate + H2O + phosphoenolpyruvate => 7-phospho-2-dehydro-3-deoxy-D-arabino-heptonic acid + phosphate  (mitochondrion)
   Genes: ODQ72126.1 or ODQ75752.1
   Note: Included by getModelFromHomology

2. 2-oxo-4-methyl-3-carboxypentanoate decarboxylation, EC 2.6.1.42
   (2S)-2-isopropyl-3-oxosuccinate + H+ => 4-methyl-2-oxopentanoate + carbon dioxide  (mitochondrion)
   Genes: ODQ72828.1 or ODQ75243.1
   Note: Included by getModelFromHomology

3. leucine transaminase, EC 2.6.1.42
   2-oxoglutarate + L-leucine <=> 4-methyl-2-oxopentanoate + L-glutamate  (mitochondrion)
   Genes: ODQ72828.1 or ODQ75243.1
   Note: Included by getModelFromHomology

4. acteylornithine transaminase, EC 2.6.1.11
   2-acetamido-5-oxopentanoate + L-glutamate => 2-oxoglutarate + N(2)-acetyl-L-ornithine  (mitochondrion)
   Genes: ODQ75857.1
   Note: Included by getModelFromHomology

5. isoleucine transaminase, EC 2.6.1.42
   2-oxoglutarate + L-isoleucine <=> (S)-3-methyl-2-oxopentanoate + L-glutamate  (mitochondrion)
   Genes: ODQ72828.1 or ODQ75243.1
   Note: Included by getModelFromHomology

6. aspartate transaminase, EC 2.6.1.1
   L-glutamate + oxaloacetate => 2-oxoglutarate + L-aspartate  (mitochondrion)
   Genes: ODQ71164.1 or ODQ72051.1
   Note: Included by getModelFromHomology

7. L-erythro-4-hydroxyglutamate:2-oxoglutarate aminotransferase, EC 2.6.1.1
   2-oxoglutarate + erythro-4-hydroxy-L-glutamic acid => 4-hydroxy-2-oxoglutarate + L-glutamate  (mitochondrion)
   Genes: ODQ71164.1 or ODQ72051.1
   Note: Included by getModelFromHomology

8. glutamyl-tRNA synthetase, EC 6.1.1.17
   ATP + L-glutamate + tRNA(Glu) => AMP + diphosphate + Glu-tRNA(Glu)  (mitochondrion)
   Genes: ODQ70341.1
   Note: Included by getModelFromHomology

9. N-acteylglutamate synthase, EC 2.3.1.1, 2.3.1.35
   acetyl-CoA + L-glutamate => coenzyme A + H+ + N-acetyl-L-glutamate  (mitochondrion)
   Genes: ODQ73102.1
   Note: Included by getModelFromHomology

10. acetylglutamate kinase, EC 1.2.1.38, 2.7.2.8
   ATP + N-acetyl-L-glutamate => ADP + N-acetyl-L-gamma-glutamyl phosphate  (mitochondrion)
   Genes: ODQ69693.1
   Note: Included by getModelFromHomology

11. N-acetyl-g-glutamyl-phosphate reductase, EC 1.2.1.38, 2.7.2.8
   H+ + N-acetyl-L-gamma-glutamyl phosphate + NADPH => 2-acetamido-5-oxopentanoate + NADP(+) + phosphate  (mitochondrion)
   Genes: ODQ69693.1
   Note: Included by getModelFromHomology

12. aldehyde dehydrogenase (acetylaldehyde, NADP), EC 1.2.1.5
   acetaldehyde + H2O + NADP(+) => acetate + 2 H+ + NADPH  (mitochondrion)
   Genes: ODQ69191.1 or ODQ69510.1 or ODQ70419.1 or ODQ71777.1 or ODQ72007.1 or ODQ73381.1 or ODQ75322.1
   Note: Included by getModelFromHomology

13. acetyl-CoA synthetase, EC 6.2.1.1
   acetate + ATP + coenzyme A => acetyl-CoA + AMP + diphosphate  (mitochondrion)
   Genes: ODQ74542.1
   Note: Included by getModelFromHomology

14. 2-isopropylmalate synthase, EC 2.3.3.13
   3-methyl-2-oxobutanoate + acetyl-CoA + H2O => 2-isopropylmalate + coenzyme A + H+  (mitochondrion)
   Genes: ODQ71171.1
   Note: Included by getModelFromHomology

15. acetyl-CoA C-acetyltransferase, EC 2.3.1.9
   2 acetyl-CoA => acetoacetyl-CoA + coenzyme A  (mitochondrion)
   Genes: ODQ70042.1 or ODQ73140.1 or ODQ74452.1 or ODQ76795.1
   Note: Included by getModelFromHomology

16. hydroxymethylglutaryl CoA synthase, EC 2.3.3.10
   acetoacetyl-CoA + acetyl-CoA + H2O => 3-hydroxy-3-methylglutaryl-CoA + coenzyme A + H+  (mitochondrion)
   Genes: ODQ73086.1
   Note: Included by getModelFromHomology

17. acetyl-Coa carboxylase, EC 6.3.4.14, 6.4.1.2
   acetyl-CoA + ATP + bicarbonate => ADP + H+ + malonyl-CoA + phosphate  (mitochondrion)
   Genes: ODQ72018.1
   Note: Included by getModelFromHomology

18. citrate synthase, EC 2.3.3.1
   acetyl-CoA + H2O + oxaloacetate => citrate + coenzyme A + H+  (mitochondrion)
   Genes: ODQ74140.1 or ODQ76391.1
   Note: Included by getModelFromHomology

19. citrate to cis-aconitate(3-), EC 4.2.1.3
   citrate <=> cis-aconitate + H2O  (mitochondrion)
   Genes: ODQ71902.1 or ODQ72528.1
   Note: Included by getModelFromHomology

20. cis-aconitate(3-) to isocitrate, EC 4.2.1.3
   cis-aconitate + H2O <=> isocitrate  (mitochondrion)
   Genes: ODQ71902.1 or ODQ72528.1
   Note: Included by getModelFromHomology

21. isocitrate dehydrogenase (NAD+), EC 1.1.1.41
   isocitrate + NAD => 2-oxoglutarate + carbon dioxide + NADH  (mitochondrion)
   Genes: ODQ68909.1 or ODQ71761.1 or ODQ73490.1
   Note: Included by getModelFromHomology

22. oxoglutarate dehydrogenase (lipoamide), EC 1.2.4.2, 1.8.1.4, 2.3.1.61
   2-oxoglutarate + H+ + lipoamide => carbon dioxide + S(8)-succinyldihydrolipoamide  (mitochondrion)
   Genes: ODQ72966.1 and ODQ76554.1 and ODQ74141.1
   Note: Included by getModelFromHomology

23. oxoglutarate dehydrogenase (dihydrolipoamide S-succinyltransferase), EC 1.2.4.2, 1.8.1.4, 2.3.1.61
   coenzyme A + S(8)-succinyldihydrolipoamide => dihydrolipoamide + succinyl-CoA  (mitochondrion)
   Genes: ODQ72966.1 and ODQ76554.1 and ODQ74141.1
   Note: Included by getModelFromHomology

24. glycine-cleavage complex (lipoamide), EC 1.2.4.2, 1.4.4.2, 1.8.1.4, 2.1.2.10, 2.3.1.61
   dihydrolipoamide + NAD => H+ + lipoamide + NADH  (mitochondrion)
   Genes: (ODQ72966.1 and ODQ76554.1 and ODQ74141.1) or (ODQ72966.1 and ODQ76554.1 and ODQ74141.1) or ODQ74141.1
   Note: Included by getModelFromHomology

25. 5-aminolevulinate synthase, EC 2.3.1.37
   H+ + L-glycine + succinyl-CoA => 5-aminolevulinate + carbon dioxide + coenzyme A  (mitochondrion)
   Genes: ODQ75480.1
   Note: Included by getModelFromHomology

26. succinate-CoA ligase (ADP-forming), EC 6.2.1.5
   ADP + phosphate + succinyl-CoA => ATP + coenzyme A + succinate  (mitochondrion)
   Genes: ODQ76583.1 and ODQ74215.1
   Note: Included by getModelFromHomology

27. valine transaminase, mitochondiral, EC 2.6.1.42
   2-oxoglutarate + L-valine <=> 3-methyl-2-oxobutanoate + L-glutamate  (mitochondrion)
   Genes: ODQ72828.1 or ODQ75243.1
   Note: Included by getModelFromHomology

28. 3-methyl-2-oxobutanoate hydroxymethyltransferase, EC 2.1.2.11
   3-methyl-2-oxobutanoate + 5,10-methylenetetrahydrofolate + H2O => 2-dehydropantoate + THF  (mitochondrion)
   Genes: ODQ73157.1
   Note: Included by getModelFromHomology

29. glycine hydroxymethyltransferase, EC 2.1.2.1
   L-serine + THF <=> 5,10-methylenetetrahydrofolate + H2O + L-glycine  (mitochondrion)
   Genes: ODQ74139.1
   Note: Included by getModelFromHomology

30. ornithine transacetylase, EC 2.3.1.1, 2.3.1.35
   L-glutamate + N(2)-acetyl-L-ornithine => N-acetyl-L-glutamate + ornithine  (mitochondrion)
   Genes: ODQ73102.1
   Note: Included by getModelFromHomology

31. isocitrate dehydrogenase, EC 1.1.1.42
   isocitrate + NADP(+) => 2-oxoglutarate + carbon dioxide + NADPH  (mitochondrion)
   Genes: ODQ71238.1
   Note: Included by getModelFromHomology

32. aldehyde dehydrogenase (indole-3-acetaldehyde, NADP), EC 1.2.1.5
   H2O + indol-3-ylacetaldehyde + NADP(+) => 2 H+ + indole-3-acetate + NADPH  (mitochondrion)
   Genes: ODQ69191.1 or ODQ69510.1 or ODQ70419.1 or ODQ71777.1 or ODQ72007.1 or ODQ73381.1 or ODQ75322.1
   Note: Included by getModelFromHomology

33. 3-isopropylmalate dehydratase, EC 4.2.1.33
   (2R,3S)-3-isopropylmalate <=> 2-isopropylmaleic acid + H2O  (cytoplasm)
   Genes: ODQ71108.1
   Note: Included by getModelFromHomology

34. 2-isopropylmalate hydratase, EC 4.2.1.33
   2-isopropylmaleic acid + H2O <=> 2-isopropylmalate  (cytoplasm)
   Genes: ODQ71108.1
   Note: Included by getModelFromHomology

35. 3-isopropylmalate dehydrogenase, EC 1.1.1.85
   (2R,3S)-3-isopropylmalate + NAD => (2S)-2-isopropyl-3-oxosuccinate + H+ + NADH  (cytoplasm)
   Genes: ODQ68909.1 or ODQ74100.1
   Note: Included by getModelFromHomology

36. 2-oxo-4-methyl-3-carboxypentanoate decarboxylation, EC 2.6.1.42
   (2S)-2-isopropyl-3-oxosuccinate + H+ => 4-methyl-2-oxopentanoate + carbon dioxide  (cytoplasm)
   Genes: ODQ72828.1 or ODQ75243.1
   Note: Included by getModelFromHomology

37. 4-methyl-2-oxopentanoate decarboxylase, EC 4.1.1.-
   4-methyl-2-oxopentanoate + H+ => 3-methylbutanal + carbon dioxide  (cytoplasm)
   Genes: ODQ73413.1
   Note: Included by getModelFromHomology

38. aldehyde dehydrogenase (isoamyl alcohol, NAD), EC 1.1.1.-, 1.1.1.1, 1.1.1.284
   3-methylbutanal + H+ + NADH => isoamylol + NAD  (cytoplasm)
   Genes: ODQ68773.1 or ODQ69736.1 or ODQ73546.1
   Note: Included by getModelFromHomology

39. aldehyde dehydrogenase (isoamyl alcohol, NADP), EC 1.1.1.2
   3-methylbutanal + H+ + NADPH => isoamylol + NADP(+)  (cytoplasm)
   Genes: ODQ69668.1 or ODQ70217.1 or ODQ70557.1 or ODQ71050.1 or ODQ71243.1 or ODQ72826.1
   Note: Included by getModelFromHomology

40. aldehyde dehydrogenase (acetaldehyde, NADP), EC 1.2.1.4
   acetaldehyde + H2O + NADP(+) => acetate + 2 H+ + NADPH  (cytoplasm)
   Genes: ODQ69191.1 or ODQ69510.1 or ODQ70419.1 or ODQ72007.1 or ODQ73381.1 or ODQ75322.1
   Note: Included by getModelFromHomology

41. acetyl-CoA synthetase, EC 6.2.1.1
   acetate + ATP + coenzyme A => acetyl-CoA + AMP + diphosphate  (cytoplasm)
   Genes: ODQ74542.1
   Note: Included by getModelFromHomology

42. 2-isopropylmalate synthase, EC 2.3.3.13
   3-methyl-2-oxobutanoate + acetyl-CoA + H2O => 2-isopropylmalate + coenzyme A + H+  (cytoplasm)
   Genes: ODQ71171.1
   Note: Included by getModelFromHomology

43. acetyl-CoA C-acetyltransferase, EC 2.3.1.9
   2 acetyl-CoA => acetoacetyl-CoA + coenzyme A  (cytoplasm)
   Genes: ODQ70042.1 or ODQ73140.1 or ODQ74452.1 or ODQ76795.1
   Note: Included by getModelFromHomology

44. hydroxymethylglutaryl CoA synthase, EC 2.3.3.10
   acetoacetyl-CoA + acetyl-CoA + H2O => 3-hydroxy-3-methylglutaryl-CoA + coenzyme A + H+  (cytoplasm)
   Genes: ODQ73086.1
   Note: Included by getModelFromHomology

45. hydroxymethylglutaryl CoA reductase, EC 1.1.1.34
   3-hydroxy-3-methylglutaryl-CoA + 2 H+ + 2 NADPH => (R)-mevalonate + coenzyme A + 2 NADP(+)  (cytoplasm)
   Genes: ODQ70929.1
   Note: Included by getModelFromHomology

46. mevalonate kinase (atp), EC 2.7.1.36
   (R)-mevalonate + ATP => (R)-5-phosphomevalonic acid + ADP + H+  (cytoplasm)
   Genes: ODQ69215.1 or ODQ70612.1 or ODQ72613.1
   Note: Included by getModelFromHomology

47. phosphomevalonate kinase, EC 2.7.4.2
   (R)-5-phosphomevalonic acid + ATP => (R)-5-diphosphomevalonic acid + ADP  (cytoplasm)
   Genes: ODQ75405.1
   Note: Included by getModelFromHomology

48. mevalonate pyrophoshate decarboxylase, EC 4.1.1.33
   (R)-5-diphosphomevalonic acid + ATP => ADP + carbon dioxide + isopentenyl diphosphate + phosphate  (cytoplasm)
   Genes: ODQ74834.1
   Note: Included by getModelFromHomology

49. dimethylallyltranstransferase, EC 2.5.1.1, 2.5.1.10
   isopentenyl diphosphate + prenyl diphosphate(3-) => diphosphate + geranyl diphosphate  (cytoplasm)
   Genes: ODQ75043.1
   Note: Included by getModelFromHomology

50. geranyltranstransferase, EC 2.5.1.1, 2.5.1.10
   geranyl diphosphate + isopentenyl diphosphate => farnesyl diphosphate + diphosphate  (cytoplasm)
   Genes: ODQ75043.1
   Note: Included by getModelFromHomology

51. farnesyltranstransferase, EC 2.5.1.-, 2.5.1.1, 2.5.1.10, 2.5.1.29
   farnesyl diphosphate + isopentenyl diphosphate => geranylgeranyl diphosphate + diphosphate  (cytoplasm)
   Genes: ODQ75122.1
   Note: Included by getModelFromHomology

52. squalene synthase, EC 2.5.1.21
   2 farnesyl diphosphate + H+ + NADPH => 2 diphosphate + NADP(+) + squalene  (cytoplasm)
   Genes: ODQ75776.1
   Note: Included by getModelFromHomology

53. aldehyde dehydrogenase (indole-3-acetaldehyde, NADP), EC 1.2.1.4
   H2O + indol-3-ylacetaldehyde + NADP(+) => 2 H+ + indole-3-acetate + NADPH  (cytoplasm)
   Genes: ODQ69191.1 or ODQ69510.1 or ODQ70419.1 or ODQ72007.1 or ODQ73381.1 or ODQ75322.1
   Note: Included by getModelFromHomology

54. glucose 6-phosphate dehydrogenase, EC 1.1.1.49
   D-glucose 6-phosphate + NADP(+) => 6-O-phosphono-D-glucono-1,5-lactone + H+ + NADPH  (cytoplasm)
   Genes: ODQ70167.1
   Note: Included by getModelFromHomology

55. 6-phosphogluconolactonase, EC 3.1.1.31
   6-O-phosphono-D-glucono-1,5-lactone + H2O => 6-phospho-D-gluconate + H+  (cytoplasm)
   Genes: ODQ70392.1
   Note: Included by getModelFromHomology

56. phosphogluconate dehydrogenase, EC 1.1.1.44
   6-phospho-D-gluconate + NADP(+) => carbon dioxide + D-ribulose 5-phosphate + NADPH  (cytoplasm)
   Genes: ODQ75057.1
   Note: Included by getModelFromHomology

57. 3,4-dihydroxy-2-butanone-4-phosphate synthase, EC 4.1.99.12
   D-ribulose 5-phosphate => 2-hydroxy-3-oxobutyl phosphate + formate + H+  (cytoplasm)
   Genes: ODQ69054.1
   Note: Included by getModelFromHomology

58. riboflavin synthase, EC 2.5.1.78
   2-hydroxy-3-oxobutyl phosphate + 5-amino-6-(D-ribitylamino)uracil => 6,7-dimethyl-8-(1-D-ribityl)lumazine + 2 H2O + phosphate  (cytoplasm)
   Genes: ODQ73241.1
   Note: Included by getModelFromHomology

59. riboflavin synthase, EC 2.5.1.9
   2 6,7-dimethyl-8-(1-D-ribityl)lumazine => 5-amino-6-(D-ribitylamino)uracil + riboflavin  (cytoplasm)
   Genes: ODQ70800.1
   Note: Included by getModelFromHomology

60. riboflavin kinase, EC 2.7.1.26
   ATP + riboflavin => ADP + FMN + H+  (cytoplasm)
   Genes: ODQ71124.1
   Note: Included by getModelFromHomology

61. FMN adenylyltransferase, EC 2.7.7.2
   ATP + FMN + H+ => diphosphate + FAD  (cytoplasm)
   Genes: ODQ75166.1
   Note: Included by getModelFromHomology

62. ribose-5-phosphate isomerase, EC 5.3.1.6
   D-ribulose 5-phosphate <=> ribose-5-phosphate  (cytoplasm)
   Genes: ODQ74236.1
   Note: Included by getModelFromHomology

63. phosphopentomutase, EC 5.4.2.2, 5.4.2.7
   alpha-D-ribose 1-phosphate(2-) <=> ribose-5-phosphate  (cytoplasm)
   Genes: ODQ72706.1 or ODQ73134.1
   Note: Included by getModelFromHomology

64. phosphoribosylpyrophosphate synthetase, EC 2.7.6.1
   ATP + ribose-5-phosphate => AMP + H+ + PRPP  (cytoplasm)
   Genes: ODQ70135.1 or ODQ71930.1 or ODQ76129.1
   Note: Included by getModelFromHomology

65. anthranilate phosphoribosyltransferase, EC 2.4.2.18
   anthranilate + PRPP => diphosphate + N-(5-phospho-beta-D-ribosyl)anthranilate  (cytoplasm)
   Genes: ODQ71165.1
   Note: Included by getModelFromHomology

66. phosphoribosylanthranilate isomerase, EC 5.3.1.24
   N-(5-phospho-beta-D-ribosyl)anthranilate => 1-(2-carboxyphenylamino)-1-deoxy-D-ribulose 5-phosphate  (cytoplasm)
   Genes: ODQ75118.1 or ODQ75129.1
   Note: Included by getModelFromHomology

67. indole-3-glycerol-phosphate synthase, EC 4.1.1.48, 4.1.3.27
   1-(2-carboxyphenylamino)-1-deoxy-D-ribulose 5-phosphate + H+ => 1-C-(indol-3-yl)glycerol 3-phosphate + carbon dioxide + H2O  (cytoplasm)
   Genes: ODQ75118.1 or ODQ75129.1
   Note: Included by getModelFromHomology

68. tryptophan synthase (indoleglycerol phosphate), EC 4.2.1.20
   1-C-(indol-3-yl)glycerol 3-phosphate + L-serine => glyceraldehyde 3-phosphate + H2O + L-tryptophan  (cytoplasm)
   Genes: ODQ71279.1
   Note: Included by getModelFromHomology

69. fructose-bisphosphate aldolase, EC 4.1.2.13
   D-fructose 1,6-bisphosphate <=> dihydroxyacetone phosphate + glyceraldehyde 3-phosphate  (cytoplasm)
   Genes: ODQ72705.1
   Note: Included by getModelFromHomology

70. D-fructose 1-phosphate D-glyceraldehyde-3-phosphate-lyase, EC 4.1.2.13
   D-fructose 1-phosphate <=> D-glyceraldehyde + dihydroxyacetone phosphate  (cytoplasm)
   Genes: ODQ72705.1
   Note: Included by getModelFromHomology

71. glycerol-3-phosphate dehydrogenase (NAD), EC 1.1.1.8
   dihydroxyacetone phosphate + H+ + NADH => glycerol 3-phosphate + NAD  (cytoplasm)
   Genes: ODQ74980.1
   Note: Included by getModelFromHomology

72. sedoheptulose 1,7-bisphosphate D-glyceraldehyde-3-phosphate-lyase, EC 4.1.2.13
   sedoheptulose 1,7-bisphosphate <=> D-erythrose 4-phosphate + dihydroxyacetone phosphate  (cytoplasm)
   Genes: ODQ72705.1
   Note: Included by getModelFromHomology

73. 3-deoxy-D-arabino-heptulosonate 7-phosphate synthetase, EC 2.5.1.54
   D-erythrose 4-phosphate + H2O + phosphoenolpyruvate => 7-phospho-2-dehydro-3-deoxy-D-arabino-heptonic acid + phosphate  (cytoplasm)
   Genes: ODQ72126.1 or ODQ75752.1
   Note: Included by getModelFromHomology

74. 3-dehydroquinate synthase, EC 1.1.1.25, 2.5.1.19, 2.7.1.71, 4.2.1.10, 4.2.3.4
   7-phospho-2-dehydro-3-deoxy-D-arabino-heptonic acid => 3-dehydroquinate + phosphate  (cytoplasm)
   Genes: ODQ75844.1
   Note: Included by getModelFromHomology

75. 3-dehydroquinate dehydratase, EC 1.1.1.25, 2.5.1.19, 2.7.1.71, 4.2.1.10, 4.2.3.4
   3-dehydroquinate => 3-dehydroshikimate + H2O  (cytoplasm)
   Genes: ODQ75844.1
   Note: Included by getModelFromHomology

76. shikimate dehydrogenase, EC 1.1.1.25, 2.5.1.19, 2.7.1.71, 4.2.1.10, 4.2.3.4
   3-dehydroshikimate + H+ + NADPH => NADP(+) + shikimate  (cytoplasm)
   Genes: ODQ75844.1
   Note: Included by getModelFromHomology

77. isocitrate dehydrogenase (NADP), EC 1.1.1.42
   isocitrate + NADP(+) => 2-oxoglutarate + carbon dioxide + NADPH  (cytoplasm)
   Genes: ODQ71238.1
   Note: Included by getModelFromHomology

78. 2-aminoadipate transaminase, EC 2.6.1.39, 2.6.1.57, 2.6.1.7
   2-oxoadipic acid + L-glutamate <=> 2-oxoglutarate + L-2-aminoadipate  (cytoplasm)
   Genes: ODQ72953.1
   Note: Included by getModelFromHomology

79. aspartate transaminase, EC 2.6.1.1
   2-oxoglutarate + L-aspartate <=> L-glutamate + oxaloacetate  (cytoplasm)
   Genes: ODQ71164.1 or ODQ72051.1
   Note: Included by getModelFromHomology

80. glutamate decarboxylase, EC 4.1.1.15
   H+ + L-glutamate => carbon dioxide + gamma-aminobutyrate  (cytoplasm)
   Genes: ODQ71733.1 or ODQ71976.1
   Note: Included by getModelFromHomology

81. glutamyl-tRNA synthetase, EC 6.1.1.17
   ATP + L-glutamate + tRNA(Glu) => AMP + diphosphate + Glu-tRNA(Glu)  (cytoplasm)
   Genes: ODQ74286.1
   Note: Included by getModelFromHomology

82. histidinol-phosphate transaminase, EC 2.6.1.9
   3-(imidazol-4-yl)-2-oxopropyl dihydrogen phosphate + L-glutamate => 2-oxoglutarate + L-histidinol phosphate  (cytoplasm)
   Genes: ODQ76348.1
   Note: Included by getModelFromHomology

83. glutamate synthase (NADH2), EC 1.4.1.14
   2-oxoglutarate + H+ + L-glutamine + NADH => 2 L-glutamate + NAD  (cytoplasm)
   Genes: ODQ72409.1
   Note: Included by getModelFromHomology

84. isoleucine transaminase, EC 2.6.1.42
   2-oxoglutarate + L-isoleucine <=> (S)-3-methyl-2-oxopentanoate + L-glutamate  (cytoplasm)
   Genes: ODQ72828.1 or ODQ75243.1
   Note: Included by getModelFromHomology

85. 3-methyl-2-oxopentanoate decarboxylase, EC 4.1.1.-, 4.1.1.1, 4.1.1.43, 4.1.1.74
   (S)-3-methyl-2-oxopentanoate + H+ => 2-methylbutanal + carbon dioxide  (cytoplasm)
   Genes: ODQ73413.1
   Note: Included by getModelFromHomology

86. aldehyde dehydrogenase (2-methylbutanol, NAD), EC 1.1.1.-, 1.1.1.1, 1.1.1.284
   2-methylbutanal + H+ + NADH => 2-methylbutanol + NAD  (cytoplasm)
   Genes: ODQ68773.1 or ODQ69736.1 or ODQ73546.1
   Note: Included by getModelFromHomology

87. aldehyde dehydrogenase (2-methylbutanol, NADP), EC 1.1.1.-, 1.1.1.2
   2-methylbutanal + H+ + NADPH => 2-methylbutanol + NADP(+)  (cytoplasm)
   Genes: ODQ68886.1 or ODQ69053.1 or ODQ69668.1 or ODQ70211.1 or ODQ70217.1 or ODQ70557.1 or ODQ70901.1 or ODQ71050.1 or ODQ71243.1 or ODQ71493.1 or ODQ71580.1 or ODQ72826.1 or ODQ73518.1 or ODQ74579.1 or ODQ75295.1 or ODQ76080.1
   Note: Included by getModelFromHomology

88. prephenate dehydrogenase (NADP), EC 1.3.1.13
   NADP(+) + prephenate => 3-(4-hydroxyphenyl)pyruvate + carbon dioxide + NADPH  (cytoplasm)
   Genes: ODQ72077.1
   Note: Included by getModelFromHomology

89. tyrosine transaminase, EC 2.6.1.39, 2.6.1.57
   3-(4-hydroxyphenyl)pyruvate + L-glutamate <=> 2-oxoglutarate + L-tyrosine  (cytoplasm)
   Genes: ODQ70471.1 or ODQ70511.1
   Note: Included by getModelFromHomology

90. L-erythro-4-hydroxyglutamate:2-oxoglutarate aminotransferase, EC 2.6.1.1
   2-oxoglutarate + erythro-4-hydroxy-L-glutamic acid => 4-hydroxy-2-oxoglutarate + L-glutamate  (cytoplasm)
   Genes: ODQ71164.1 or ODQ72051.1
   Note: Included by getModelFromHomology

91. leucine transaminase, EC 2.6.1.42
   2-oxoglutarate + L-leucine <=> 4-methyl-2-oxopentanoate + L-glutamate  (cytoplasm)
   Genes: ODQ72828.1 or ODQ75243.1
   Note: Included by getModelFromHomology

92. phenylalanine transaminase, EC 2.6.1.39, 2.6.1.57
   2-oxoglutarate + L-phenylalanine <=> keto-phenylpyruvate + L-glutamate  (cytoplasm)
   Genes: ODQ70471.1 or ODQ70511.1
   Note: Included by getModelFromHomology

93. phenylalanine transaminase, EC 2.6.1.57, 2.6.1.7
   L-phenylalanine + pyruvate <=> keto-phenylpyruvate + L-alanine  (cytoplasm)
   Genes: ODQ70471.1 or ODQ70511.1
   Note: Included by getModelFromHomology

94. tryptophan transaminase, EC 2.6.1.57, 2.6.1.7
   keto-phenylpyruvate + L-tryptophan => indole-3-pyruvate + L-phenylalanine  (cytoplasm)
   Genes: ODQ70471.1 or ODQ70511.1
   Note: Included by getModelFromHomology

95. indole-3-pyruvate decarboxylase, EC 4.1.1.-, 4.1.1.1, 4.1.1.43, 4.1.1.74
   H+ + indole-3-pyruvate => carbon dioxide + indol-3-ylacetaldehyde  (cytoplasm)
   Genes: ODQ73413.1
   Note: Included by getModelFromHomology

96. aldehyde dehydrogenase (tryptophol, NAD), EC 1.1.1.-, 1.1.1.1, 1.1.1.284
   H+ + indol-3-ylacetaldehyde + NADH => NAD + tryptophol  (cytoplasm)
   Genes: ODQ68773.1 or ODQ69736.1 or ODQ73546.1
   Note: Included by getModelFromHomology

97. alanine glyoxylate aminotransferase, EC 2.6.1.44
   glyoxylate + L-alanine => L-glycine + pyruvate  (cytoplasm)
   Genes: ODQ70843.1
   Note: Included by getModelFromHomology

98. glycine hydroxymethyltransferase, EC 2.1.2.1
   L-serine + THF <=> 5,10-methylenetetrahydrofolate + H2O + L-glycine  (cytoplasm)
   Genes: ODQ74139.1
   Note: Included by getModelFromHomology

99. phosphoribosylglycinamidine synthetase, EC 6.3.3.1, 6.3.4.13
   5-phosphoribosylamine + ATP + L-glycine => 5-phospho-ribosyl-glycineamide + ADP + H+ + phosphate  (cytoplasm)
   Genes: ODQ72589.1
   Note: Included by getModelFromHomology

100. glycinamide ribotide transformylase, EC 2.1.2.2
   10-formyl-THF + 5-phospho-ribosyl-glycineamide => 5'-phosphoribosyl-N-formylglycineamide + H+ + THF  (cytoplasm)
   Genes: ODQ73668.1
   Note: Identified from homology to Yarrowia lipolytica

101. 5'-phosphoribosylformyl glycinamidine synthetase, EC 6.3.5.3
   5'-phosphoribosyl-N-formylglycineamide + ATP + H2O + L-glutamine => 5'-phosphoribosyl-N-formylglycineamidine + ADP + H+ + L-glutamate + phosphate  (cytoplasm)
   Genes: ODQ72548.1
   Note: Included by getModelFromHomology

102. phopshoribosylaminoimidazole synthetase, EC 6.3.3.1, 6.3.4.13
   5'-phosphoribosyl-N-formylglycineamidine + ATP => 5'-phosphoribosyl-5-aminoimidazole + ADP + 2 H+ + phosphate  (cytoplasm)
   Genes: ODQ72589.1
   Note: Included by getModelFromHomology

103. phosphoribosylaminoimidazole-carboxylase, EC 4.1.1.21
   5'-phosphoribosyl-5-aminoimidazole + ATP + carbon dioxide + H2O => ADP + H+ + phosphate + phosphoribosyl-carboxy-aminoimidazole  (cytoplasm)
   Genes: ODQ71656.1
   Note: Included by getModelFromHomology

104. phosphoribosyl amino imidazolesuccinocarbozamide synthetase, EC 6.3.2.6
   ATP + L-aspartate + phosphoribosyl-carboxy-aminoimidazole => 5'-phosphoribosyl-4-(N-succinocarboxamide)-5-aminoimidazole + ADP + H+ + phosphate  (cytoplasm)
   Genes: ODQ74799.1
   Note: Included by getModelFromHomology

105. adenylosuccinate lyase (AICAR), EC 4.3.2.2
   5'-phosphoribosyl-4-(N-succinocarboxamide)-5-aminoimidazole => AICAR + fumarate  (cytoplasm)
   Genes: ODQ75753.1
   Note: Included by getModelFromHomology

106. phosphoribosylaminoimidazolecarboxamide formyltransferase, EC 2.1.2.3, 3.5.4.10
   10-formyl-THF + AICAR <=> phosphoribosyl-formamido-carboxamide + THF  (cytoplasm)
   Genes: ODQ73503.1
   Note: Included by getModelFromHomology

107. inosine monophosphate cyclohydrolase, EC 2.1.2.3, 3.5.4.10
   phosphoribosyl-formamido-carboxamide <=> H2O + IMP  (cytoplasm)
   Genes: ODQ73503.1
   Note: Included by getModelFromHomology

108. IMP dehydrogenase, EC 1.1.1.205
   H2O + IMP + NAD => H+ + NADH + xanthosine-5-phosphate  (cytoplasm)
   Genes: ODQ70520.1
   Note: Included by getModelFromHomology

109. adenylosuccinate lyase, EC 4.3.2.2
   adenylo-succinate <=> AMP + fumarate  (cytoplasm)
   Genes: ODQ75753.1
   Note: Included by getModelFromHomology

110. argininosuccinate lyase, EC 4.3.2.1
   (N(omega)-L-arginino)succinic acid <=> fumarate + L-arginine  (cytoplasm)
   Genes: ODQ76738.1
   Note: Included by getModelFromHomology

111. fumarase, cytoplasmic, EC 4.2.1.2
   fumarate + H2O <=> (S)-malate  (cytoplasm)
   Genes: ODQ76133.1
   Note: Included by getModelFromHomology

112. malate dehydrogenase, cytoplasmic, EC 1.1.1.37
   (S)-malate + NAD <=> H+ + NADH + oxaloacetate  (cytoplasm)
   Genes: ODQ71211.1 or ODQ72602.1
   Note: Included by getModelFromHomology

113. phosphoenolpyruvate carboxykinase, EC 4.1.1.49
   ATP + oxaloacetate => ADP + carbon dioxide + phosphoenolpyruvate  (cytoplasm)
   Genes: ODQ75488.1
   Note: Included by getModelFromHomology

114. 3-phosphoshikimate 1-carboxyvinyltransferase, EC 1.1.1.25, 2.5.1.19, 2.7.1.71, 4.2.1.10, 4.2.3.4
   3-phosphoshikimic acid + phosphoenolpyruvate => 5-O-(1-carboxyvinyl)-3-phosphoshikimic acid + phosphate  (cytoplasm)
   Genes: ODQ75844.1
   Note: Included by getModelFromHomology

115. chorismate synthase, EC 4.2.3.5
   5-O-(1-carboxyvinyl)-3-phosphoshikimic acid => chorismate + phosphate  (cytoplasm)
   Genes: ODQ72579.1
   Note: Included by getModelFromHomology

116. anthranilate synthase, EC 4.1.3.27
   chorismate + L-glutamine => anthranilate + H+ + L-glutamate + pyruvate  (cytoplasm)
   Genes: (ODQ72190.1 and ODQ75118.1) or ODQ75129.1
   Note: Included by getModelFromHomology

117. saccharopine dehydrogenase (NADP, L-glutamate forming), EC 1.5.1.10
   H+ + L-allysine + L-glutamate + NADPH => H2O + L-saccharopine + NADP(+)  (cytoplasm)
   Genes: ODQ73895.1 or ODQ74455.1 or ODQ76371.1
   Note: Included by getModelFromHomology

118. saccharopine dehydrogenase (NAD, L-lysine forming), EC 1.5.1.7
   H2O + L-saccharopine + NAD => 2-oxoglutarate + H+ + L-lysine + NADH  (cytoplasm)
   Genes: ODQ71335.1
   Note: Included by getModelFromHomology

119. ornithine transaminase, EC 2.6.1.13
   2-oxoglutarate + ornithine => L-glutamate + L-glutamic 5-semialdehyde  (cytoplasm)
   Genes: ODQ71253.1
   Note: Included by getModelFromHomology

120. valine transaminase, EC 2.6.1.42
   2-oxoglutarate + L-valine <=> 3-methyl-2-oxobutanoate + L-glutamate  (cytoplasm)
   Genes: ODQ72828.1 or ODQ75243.1
   Note: Included by getModelFromHomology

121. 3-methyl-2-oxobutanoate decarboxylase, EC 4.1.1.-, 4.1.1.1, 4.1.1.43, 4.1.1.74
   3-methyl-2-oxobutanoate + H+ => carbon dioxide + isobutyraldehyde  (cytoplasm)
   Genes: ODQ73413.1
   Note: Included by getModelFromHomology

122. aldehyde dehydrogenase (isobutyl alcohol, NAD), EC 1.1.1.-, 1.1.1.1, 1.1.1.284
   H+ + isobutyraldehyde + NADH => isobutanol + NAD  (cytoplasm)
   Genes: ODQ68773.1 or ODQ69736.1 or ODQ73546.1
   Note: Included by getModelFromHomology

Subsystem: Biosynthesis of secondary metabolites